One subsystem of The Consensus Genome-Scale Metabolic Model of Yeast (hongzhonglu/yeast_GEM_multi_omics_analysis), a genome-scale metabolic model of Saccharomyces cerevisiae S288C: 572 reactions and 41 genes (part 1 of 4).

- ATP + ethanolamine -> ADP + H+ + O-phosphoethanolamine in the cytoplasm. ethanolamine kinase (EC 2.7.1.32, 2.7.1.82), encoded by EKI1 or CKI1.
- CTP + H+ + O-phosphoethanolamine -> CDP-ethanolamine + diphosphate in the cytoplasm. phosphoethanolamine cytidyltransferase (EC 2.7.7.14), encoded by ECT1.
- dihydroxyacetone phosphate + H+ + NADH -> glycerol 3-phosphate + NAD in the cytoplasm. glycerol-3-phosphate dehydrogenase (NAD) (EC 1.1.1.8), encoded by GPD1 or GPD2.
- H2O + sn-glycero-3-phosphocholine -> choline + glycerol 3-phosphate + H+ in the cytoplasm. glycerophosphodiester phosphodiesterase (glycerophosphocholine) (EC 3.1.4.46), encoded by GDE1.
- ATP + choline -> ADP + choline phosphate + H+ in the cytoplasm. choline kinase (EC 2.7.1.32), encoded by CKI1.
- choline phosphate + CTP + H+ -> CDP-choline + diphosphate in the cytoplasm. choline phosphate cytididyltransferase (EC 2.7.7.15), encoded by PCT1.
- palmitoyl-CoA + glycerol 3-phosphate -> CoA + 1-acyl-sn-glycerol 3-phosphate (16:0) in the endoplasmic reticulum membrane. glycerol-3-phosphate acyltransferase (16:0), ER membrane (EC 2.3.1.15, 2.3.1.42), encoded by SCT1 or GPT2.
- palmitoleoyl-CoA(4-) + 1-acyl-sn-glycerol 3-phosphate (16:0) -> CoA + phosphatidate (1-16:0, 2-16:1) in the endoplasmic reticulum membrane. 1-acyl-sn-glycerol-3-phosphate acyltransferase (1-16:0, 2-16:1), ER membrane (EC 2.3.1.23, 2.3.1.51), encoded by ALE1.
- H2O + phosphatidate (1-16:0, 2-16:1) -> phosphate + diglyceride (1-16:0, 2-16:1) in the endoplasmic reticulum membrane. PA phosphatase (1-16:0, 2-16:1), ER membrane (EC 3.1.3.4), encoded by PAH1.
- diglyceride (1-16:0, 2-16:1) + CTP -> H+ + phosphatidate (1-16:0, 2-16:1) + CDP in the endoplasmic reticulum membrane. DAG kinase (1-16:0, 2-16:1), ER membrane (EC 2.7.1.174), encoded by DGK1.
- H+ + phosphatidate (1-16:0, 2-16:1) + CTP <-> diphosphate + CDP-diacylglycerol (1-16:0, 2-16:1) in the endoplasmic reticulum membrane. CDP-diacylglycerol synthase (1-16:0, 2-16:1), ER membrane (EC 2.7.7.41), encoded by CDS1.
- CDP-diacylglycerol (1-16:0, 2-16:1) + L-serine -> H+ + CMP + phosphatidyl-L-serine (1-16:0, 2-16:1) in the endoplasmic reticulum membrane. PS synthase (1-16:0, 2-16:1), ER membrane (EC 2.7.8.8), encoded by CHO1.
- CDP-diacylglycerol (1-16:0, 2-16:1) + myo-inositol -> H+ + CMP + 1-phosphatidyl-1D-myo-inositol (1-16:0, 2-16:1) in the endoplasmic reticulum membrane. PI synthase (1-16:0, 2-16:1), ER membrane (EC 2.7.8.11), encoded by PIS1.
- diglyceride (1-16:0, 2-16:1) + CDP-ethanolamine -> H+ + CMP + phosphatidylethanolamine (1-16:0, 2-16:1) in the endoplasmic reticulum membrane. ethanolaminephosphotransferase (1-16:0, 2-16:1), ER membrane (EC 2.7.8.1, 2.7.8.2), encoded by EPT1.
- phosphatidylethanolamine (1-16:0, 2-16:1) + S-adenosyl-L-methionine -> H+ + S-adenosyl-L-homocysteine + phosphatidyl-N-methylethanolamine (1-16:0, 2-16:1) in the endoplasmic reticulum membrane. PE methyltransferase (1-16:0, 2-16:1), ER membrane (EC 2.1.1.17, 2.1.1.71), encoded by CHO2 or OPI3.
- S-adenosyl-L-methionine + phosphatidyl-N-methylethanolamine (1-16:0, 2-16:1) -> H+ + S-adenosyl-L-homocysteine + phosphatidyl-N,N-dimethylethanolamine (1-16:0, 2-16:1) in the endoplasmic reticulum membrane. phosphatidyl-N-methylethanolamine methyltransferase (1-16:0, 2-16:1), ER membrane (EC 2.1.1.17, 2.1.1.71), encoded by OPI3.
- S-adenosyl-L-methionine + phosphatidyl-N,N-dimethylethanolamine (1-16:0, 2-16:1) -> H+ + S-adenosyl-L-homocysteine + phosphatidylcholine (1-16:0, 2-16:1) in the endoplasmic reticulum membrane. phosphatidyl-N,N-dimethylethanolamine methyltransferase (1-16:0, 2-16:1), ER membrane (EC 2.1.1.17, 2.1.1.71), encoded by OPI3.
- H2O + phosphatidylcholine (1-16:0, 2-16:1) -> H+ + palmitoleate + 1-acylglycerophosphocholine (16:0) in the endoplasmic reticulum membrane. PC phospholipase B (1-16:0, 2-16:1), ER membrane (EC 3.1.1.5), encoded by NTE1.
- H2O + 1-acylglycerophosphocholine (16:0) -> H+ + palmitate + sn-glycero-3-phosphocholine in the endoplasmic reticulum membrane. LPC phospholipase B (16:0), ER membrane (EC 3.1.1.5), encoded by NTE1.
- diglyceride (1-16:0, 2-16:1) + CDP-choline -> H+ + CMP + phosphatidylcholine (1-16:0, 2-16:1) in the endoplasmic reticulum membrane. cholinephosphotransferase (1-16:0, 2-16:1), ER membrane (EC 2.7.8.1, 2.7.8.2), encoded by EPT1 or CPT1.
- oleoyl-CoA + 1-acyl-sn-glycerol 3-phosphate (16:0) -> CoA + phosphatidate (1-16:0, 2-18:1) in the endoplasmic reticulum membrane. 1-acyl-sn-glycerol-3-phosphate acyltransferase (1-16:0, 2-18:1), ER membrane (EC 2.3.1.23, 2.3.1.51), encoded by SLC1 or ALE1.
- H2O + phosphatidate (1-16:0, 2-18:1) -> phosphate + diglyceride (1-16:0, 2-18:1) in the endoplasmic reticulum membrane. PA phosphatase (1-16:0, 2-18:1), ER membrane (EC 3.1.3.4), encoded by PAH1.
- diglyceride (1-16:0, 2-18:1) + CTP -> H+ + phosphatidate (1-16:0, 2-18:1) + CDP in the endoplasmic reticulum membrane. DAG kinase (1-16:0, 2-18:1), ER membrane (EC 2.7.1.174), encoded by DGK1.
- H+ + phosphatidate (1-16:0, 2-18:1) + CTP <-> diphosphate + CDP-diacylglycerol (1-16:0, 2-18:1) in the endoplasmic reticulum membrane. CDP-diacylglycerol synthase (1-16:0, 2-18:1), ER membrane (EC 2.7.7.41), encoded by CDS1.
- CDP-diacylglycerol (1-16:0, 2-18:1) + L-serine -> H+ + CMP + phosphatidyl-L-serine (1-16:0, 2-18:1) in the endoplasmic reticulum membrane. PS synthase (1-16:0, 2-18:1), ER membrane (EC 2.7.8.8), encoded by CHO1.
- CDP-diacylglycerol (1-16:0, 2-18:1) + myo-inositol -> H+ + CMP + 1-phosphatidyl-1D-myo-inositol (1-16:0, 2-18:1) in the endoplasmic reticulum membrane. PI synthase (1-16:0, 2-18:1), ER membrane (EC 2.7.8.11), encoded by PIS1.
- diglyceride (1-16:0, 2-18:1) + CDP-ethanolamine -> H+ + CMP + phosphatidylethanolamine (1-16:0, 2-18:1) in the endoplasmic reticulum membrane. ethanolaminephosphotransferase (1-16:0, 2-18:1), ER membrane (EC 2.7.8.1, 2.7.8.2), encoded by EPT1.
- S-adenosyl-L-methionine + phosphatidylethanolamine (1-16:0, 2-18:1) -> H+ + S-adenosyl-L-homocysteine + phosphatidyl-N-methylethanolamine (1-16:0, 2-18:1) in the endoplasmic reticulum membrane. PE methyltransferase (1-16:0, 2-18:1), ER membrane (EC 2.1.1.17, 2.1.1.71), encoded by CHO2 or OPI3.
- S-adenosyl-L-methionine + phosphatidyl-N-methylethanolamine (1-16:0, 2-18:1) -> H+ + S-adenosyl-L-homocysteine + phosphatidyl-N,N-dimethylethanolamine (1-16:0, 2-18:1) in the endoplasmic reticulum membrane. phosphatidyl-N-methylethanolamine methyltransferase (1-16:0, 2-18:1), ER membrane (EC 2.1.1.17, 2.1.1.71), encoded by OPI3.
- S-adenosyl-L-methionine + phosphatidyl-N,N-dimethylethanolamine (1-16:0, 2-18:1) -> H+ + S-adenosyl-L-homocysteine + phosphatidylcholine (1-16:0, 2-18:1) in the endoplasmic reticulum membrane. phosphatidyl-N,N-dimethylethanolamine methyltransferase (1-16:0, 2-18:1), ER membrane (EC 2.1.1.17, 2.1.1.71), encoded by OPI3.
- H2O + phosphatidylcholine (1-16:0, 2-18:1) -> H+ + oleate + 1-acylglycerophosphocholine (16:0) in the endoplasmic reticulum membrane. PC phospholipase B (1-16:0, 2-18:1), ER membrane (EC 3.1.1.5), encoded by NTE1.
- diglyceride (1-16:0, 2-18:1) + CDP-choline -> H+ + CMP + phosphatidylcholine (1-16:0, 2-18:1) in the endoplasmic reticulum membrane. cholinephosphotransferase (1-16:0, 2-18:1), ER membrane (EC 2.7.8.1, 2.7.8.2), encoded by EPT1 or CPT1.
- palmitoleoyl-CoA(4-) + glycerol 3-phosphate -> CoA + 1-acyl-sn-glycerol 3-phosphate (16:1) in the endoplasmic reticulum membrane. glycerol-3-phosphate acyltransferase (16:1), ER membrane (EC 2.3.1.15, 2.3.1.42), encoded by SCT1 or GPT2.
- palmitoleoyl-CoA(4-) + 1-acyl-sn-glycerol 3-phosphate (16:1) -> CoA + phosphatidate (1-16:1, 2-16:1) in the endoplasmic reticulum membrane. 1-acyl-sn-glycerol-3-phosphate acyltransferase (1-16:1, 2-16:1), ER membrane (EC 2.3.1.23, 2.3.1.51), encoded by ALE1.
- H2O + phosphatidate (1-16:1, 2-16:1) -> phosphate + diglyceride (1-16:1, 2-16:1) in the endoplasmic reticulum membrane. PA phosphatase (1-16:1, 2-16:1), ER membrane (EC 3.1.3.4), encoded by PAH1.
- diglyceride (1-16:1, 2-16:1) + CTP -> H+ + phosphatidate (1-16:1, 2-16:1) + CDP in the endoplasmic reticulum membrane. DAG kinase (1-16:1, 2-16:1), ER membrane (EC 2.7.1.174), encoded by DGK1.
- H+ + phosphatidate (1-16:1, 2-16:1) + CTP <-> diphosphate + CDP-diacylglycerol (1-16:1, 2-16:1) in the endoplasmic reticulum membrane. CDP-diacylglycerol synthase (1-16:1, 2-16:1), ER membrane (EC 2.7.7.41), encoded by CDS1.
- CDP-diacylglycerol (1-16:1, 2-16:1) + L-serine -> H+ + CMP + phosphatidyl-L-serine (1-16:1, 2-16:1) in the endoplasmic reticulum membrane. PS synthase (1-16:1, 2-16:1), ER membrane (EC 2.7.8.8), encoded by CHO1.
- CDP-diacylglycerol (1-16:1, 2-16:1) + myo-inositol -> H+ + CMP + 1-phosphatidyl-1D-myo-inositol (1-16:1, 2-16:1) in the endoplasmic reticulum membrane. PI synthase (1-16:1, 2-16:1), ER membrane (EC 2.7.8.11), encoded by PIS1.
- diglyceride (1-16:1, 2-16:1) + CDP-ethanolamine -> H+ + CMP + phosphatidylethanolamine (1-16:1, 2-16:1) in the endoplasmic reticulum membrane. ethanolaminephosphotransferase (1-16:1, 2-16:1), ER membrane (EC 2.7.8.1, 2.7.8.2), encoded by EPT1.
- S-adenosyl-L-methionine + phosphatidylethanolamine (1-16:1, 2-16:1) -> H+ + S-adenosyl-L-homocysteine + phosphatidyl-N-methylethanolamine (1-16:1, 2-16:1) in the endoplasmic reticulum membrane. PE methyltransferase (1-16:1, 2-16:1), ER membrane (EC 2.1.1.17, 2.1.1.71), encoded by CHO2 or OPI3.
- S-adenosyl-L-methionine + phosphatidyl-N-methylethanolamine (1-16:1, 2-16:1) -> H+ + S-adenosyl-L-homocysteine + phosphatidyl-N,N-dimethylethanolamine (1-16:1, 2-16:1) in the endoplasmic reticulum membrane. phosphatidyl-N-methylethanolamine methyltransferase (1-16:1, 2-16:1), ER membrane (EC 2.1.1.17, 2.1.1.71), encoded by OPI3.
- S-adenosyl-L-methionine + phosphatidyl-N,N-dimethylethanolamine (1-16:1, 2-16:1) -> H+ + S-adenosyl-L-homocysteine + phosphatidylcholine (1-16:1, 2-16:1) in the endoplasmic reticulum membrane. phosphatidyl-N,N-dimethylethanolamine methyltransferase (1-16:1, 2-16:1), ER membrane (EC 2.1.1.17, 2.1.1.71), encoded by OPI3.
- H2O + phosphatidylcholine (1-16:1, 2-16:1) -> H+ + palmitoleate + 1-acylglycerophosphocholine (16:1) in the endoplasmic reticulum membrane. PC phospholipase B (1-16:1, 2-16:1), ER membrane (EC 3.1.1.5), encoded by NTE1.
- H2O + 1-acylglycerophosphocholine (16:1) -> H+ + palmitoleate + sn-glycero-3-phosphocholine in the endoplasmic reticulum membrane. LPC phospholipase B (16:1), ER membrane (EC 3.1.1.5), encoded by NTE1.
- diglyceride (1-16:1, 2-16:1) + CDP-choline -> H+ + CMP + phosphatidylcholine (1-16:1, 2-16:1) in the endoplasmic reticulum membrane. cholinephosphotransferase (1-16:1, 2-16:1), ER membrane (EC 2.7.8.1, 2.7.8.2), encoded by EPT1 or CPT1.
- oleoyl-CoA + 1-acyl-sn-glycerol 3-phosphate (16:1) -> CoA + phosphatidate (1-16:1, 2-18:1) in the endoplasmic reticulum membrane. 1-acyl-sn-glycerol-3-phosphate acyltransferase (1-16:1, 2-18:1), ER membrane (EC 2.3.1.23, 2.3.1.51), encoded by SLC1 or ALE1.
- H2O + phosphatidate (1-16:1, 2-18:1) -> phosphate + diglyceride (1-16:1, 2-18:1) in the endoplasmic reticulum membrane. PA phosphatase (1-16:1, 2-18:1), ER membrane (EC 3.1.3.4), encoded by PAH1.
- diglyceride (1-16:1, 2-18:1) + CTP -> H+ + phosphatidate (1-16:1, 2-18:1) + CDP in the endoplasmic reticulum membrane. DAG kinase (1-16:1, 2-18:1), ER membrane (EC 2.7.1.174), encoded by DGK1.
- H+ + phosphatidate (1-16:1, 2-18:1) + CTP <-> diphosphate + CDP-diacylglycerol (1-16:1, 2-18:1) in the endoplasmic reticulum membrane. CDP-diacylglycerol synthase (1-16:1, 2-18:1), ER membrane (EC 2.7.7.41), encoded by CDS1.
- CDP-diacylglycerol (1-16:1, 2-18:1) + L-serine -> H+ + CMP + phosphatidyl-L-serine (1-16:1, 2-18:1) in the endoplasmic reticulum membrane. PS synthase (1-16:1, 2-18:1), ER membrane (EC 2.7.8.8), encoded by CHO1.
- CDP-diacylglycerol (1-16:1, 2-18:1) + myo-inositol -> H+ + CMP + 1-phosphatidyl-1D-myo-inositol (1-16:1, 2-18:1) in the endoplasmic reticulum membrane. PI synthase (1-16:1, 2-18:1), ER membrane (EC 2.7.8.11), encoded by PIS1.
- diglyceride (1-16:1, 2-18:1) + CDP-ethanolamine -> H+ + CMP + phosphatidylethanolamine (1-16:1, 2-18:1) in the endoplasmic reticulum membrane. ethanolaminephosphotransferase (1-16:1, 2-18:1), ER membrane (EC 2.7.8.1, 2.7.8.2), encoded by EPT1.
- S-adenosyl-L-methionine + phosphatidylethanolamine (1-16:1, 2-18:1) -> H+ + S-adenosyl-L-homocysteine + phosphatidyl-N-methylethanolamine (1-16:1, 2-18:1) in the endoplasmic reticulum membrane. PE methyltransferase (1-16:1, 2-18:1), ER membrane (EC 2.1.1.17, 2.1.1.71), encoded by CHO2 or OPI3.
- S-adenosyl-L-methionine + phosphatidyl-N-methylethanolamine (1-16:1, 2-18:1) -> H+ + S-adenosyl-L-homocysteine + phosphatidyl-N,N-dimethylethanolamine (1-16:1, 2-18:1) in the endoplasmic reticulum membrane. phosphatidyl-N-methylethanolamine methyltransferase (1-16:1, 2-18:1), ER membrane (EC 2.1.1.17, 2.1.1.71), encoded by OPI3.
- S-adenosyl-L-methionine + phosphatidyl-N,N-dimethylethanolamine (1-16:1, 2-18:1) -> H+ + S-adenosyl-L-homocysteine + phosphatidylcholine (1-16:1, 2-18:1) in the endoplasmic reticulum membrane. phosphatidyl-N,N-dimethylethanolamine methyltransferase (1-16:1, 2-18:1), ER membrane (EC 2.1.1.17, 2.1.1.71), encoded by OPI3.
- H2O + phosphatidylcholine (1-16:1, 2-18:1) -> H+ + oleate + 1-acylglycerophosphocholine (16:1) in the endoplasmic reticulum membrane. PC phospholipase B (1-16:1, 2-18:1), ER membrane (EC 3.1.1.5), encoded by NTE1.
- diglyceride (1-16:1, 2-18:1) + CDP-choline -> H+ + CMP + phosphatidylcholine (1-16:1, 2-18:1) in the endoplasmic reticulum membrane. cholinephosphotransferase (1-16:1, 2-18:1), ER membrane (EC 2.7.8.1, 2.7.8.2), encoded by EPT1 or CPT1.
- stearoyl-CoA + glycerol 3-phosphate -> CoA + 1-acyl-sn-glycerol 3-phosphate (18:0) in the endoplasmic reticulum membrane. glycerol-3-phosphate acyltransferase (18:0), ER membrane (EC 2.3.1.15, 2.3.1.42), encoded by GPT2.
- palmitoleoyl-CoA(4-) + 1-acyl-sn-glycerol 3-phosphate (18:0) -> CoA + phosphatidate (1-18:0, 2-16:1) in the endoplasmic reticulum membrane. 1-acyl-sn-glycerol-3-phosphate acyltransferase (1-18:0, 2-16:1), ER membrane (EC 2.3.1.23, 2.3.1.51), encoded by ALE1.
- H2O + phosphatidate (1-18:0, 2-16:1) -> phosphate + diglyceride (1-18:0, 2-16:1) in the endoplasmic reticulum membrane. PA phosphatase (1-18:0, 2-16:1), ER membrane (EC 3.1.3.4), encoded by PAH1.
- diglyceride (1-18:0, 2-16:1) + CTP -> H+ + phosphatidate (1-18:0, 2-16:1) + CDP in the endoplasmic reticulum membrane. DAG kinase (1-18:0, 2-16:1), ER membrane (EC 2.7.1.174), encoded by DGK1.
- H+ + phosphatidate (1-18:0, 2-16:1) + CTP <-> diphosphate + CDP-diacylglycerol (1-18:0, 2-16:1) in the endoplasmic reticulum membrane. CDP-diacylglycerol synthase (1-18:0, 2-16:1), ER membrane (EC 2.7.7.41), encoded by CDS1.
- CDP-diacylglycerol (1-18:0, 2-16:1) + L-serine -> H+ + CMP + phosphatidyl-L-serine (1-18:0, 2-16:1) in the endoplasmic reticulum membrane. PS synthase (1-18:0, 2-16:1), ER membrane (EC 2.7.8.8), encoded by CHO1.
- CDP-diacylglycerol (1-18:0, 2-16:1) + myo-inositol -> H+ + CMP + 1-phosphatidyl-1D-myo-inositol (1-18:0, 2-16:1) in the endoplasmic reticulum membrane. PI synthase (1-18:0, 2-16:1), ER membrane (EC 2.7.8.11), encoded by PIS1.
- diglyceride (1-18:0, 2-16:1) + CDP-ethanolamine -> H+ + CMP + phosphatidylethanolamine (1-18:0, 2-16:1) in the endoplasmic reticulum membrane. ethanolaminephosphotransferase (1-18:0, 2-16:1), ER membrane (EC 2.7.8.1, 2.7.8.2), encoded by EPT1.
- S-adenosyl-L-methionine + phosphatidylethanolamine (1-18:0, 2-16:1) -> H+ + S-adenosyl-L-homocysteine + phosphatidyl-N-methylethanolamine (1-18:0, 2-16:1) in the endoplasmic reticulum membrane. PE methyltransferase (1-18:0, 2-16:1), ER membrane (EC 2.1.1.17, 2.1.1.71), encoded by CHO2 or OPI3.
- S-adenosyl-L-methionine + phosphatidyl-N-methylethanolamine (1-18:0, 2-16:1) -> H+ + S-adenosyl-L-homocysteine + phosphatidyl-N,N-dimethylethanolamine (1-18:0, 2-16:1) in the endoplasmic reticulum membrane. phosphatidyl-N-methylethanolamine methyltransferase (1-18:0, 2-16:1), ER membrane (EC 2.1.1.17, 2.1.1.71), encoded by OPI3.
- S-adenosyl-L-methionine + phosphatidyl-N,N-dimethylethanolamine (1-18:0, 2-16:1) -> H+ + S-adenosyl-L-homocysteine + phosphatidylcholine (1-18:0, 2-16:1) in the endoplasmic reticulum membrane. phosphatidyl-N,N-dimethylethanolamine methyltransferase (1-18:0, 2-16:1), ER membrane (EC 2.1.1.17, 2.1.1.71), encoded by OPI3.
- H2O + phosphatidylcholine (1-18:0, 2-16:1) -> H+ + palmitoleate + 1-acylglycerophosphocholine (18:0) in the endoplasmic reticulum membrane. PC phospholipase B (1-18:0, 2-16:1), ER membrane (EC 3.1.1.5), encoded by NTE1.
- H2O + 1-acylglycerophosphocholine (18:0) -> H+ + stearate + sn-glycero-3-phosphocholine in the endoplasmic reticulum membrane. LPC phospholipase B (18:0), ER membrane (EC 3.1.1.5), encoded by NTE1.
- diglyceride (1-18:0, 2-16:1) + CDP-choline -> H+ + CMP + phosphatidylcholine (1-18:0, 2-16:1) in the endoplasmic reticulum membrane. cholinephosphotransferase (1-18:0, 2-16:1), ER membrane (EC 2.7.8.1, 2.7.8.2), encoded by EPT1 or CPT1.
- oleoyl-CoA + 1-acyl-sn-glycerol 3-phosphate (18:0) -> CoA + phosphatidate (1-18:0, 2-18:1) in the endoplasmic reticulum membrane. 1-acyl-sn-glycerol-3-phosphate acyltransferase (1-18:0, 2-18:1), ER membrane (EC 2.3.1.23, 2.3.1.51), encoded by SLC1 or ALE1.
- H2O + phosphatidate (1-18:0, 2-18:1) -> phosphate + diglyceride (1-18:0, 2-18:1) in the endoplasmic reticulum membrane. PA phosphatase (1-18:0, 2-18:1), ER membrane (EC 3.1.3.4), encoded by PAH1.
- diglyceride (1-18:0, 2-18:1) + CTP -> H+ + phosphatidate (1-18:0, 2-18:1) + CDP in the endoplasmic reticulum membrane. DAG kinase (1-18:0, 2-18:1), ER membrane (EC 2.7.1.174), encoded by DGK1.
- H+ + phosphatidate (1-18:0, 2-18:1) + CTP <-> diphosphate + CDP-diacylglycerol (1-18:0, 2-18:1) in the endoplasmic reticulum membrane. CDP-diacylglycerol synthase (1-18:0, 2-18:1), ER membrane (EC 2.7.7.41), encoded by CDS1.
- CDP-diacylglycerol (1-18:0, 2-18:1) + L-serine -> H+ + CMP + phosphatidyl-L-serine (1-18:0, 2-18:1) in the endoplasmic reticulum membrane. PS synthase (1-18:0, 2-18:1), ER membrane (EC 2.7.8.8), encoded by CHO1.
- CDP-diacylglycerol (1-18:0, 2-18:1) + myo-inositol -> H+ + CMP + 1-phosphatidyl-1D-myo-inositol (1-18:0, 2-18:1) in the endoplasmic reticulum membrane. PI synthase (1-18:0, 2-18:1), ER membrane (EC 2.7.8.11), encoded by PIS1.
- diglyceride (1-18:0, 2-18:1) + CDP-ethanolamine -> H+ + CMP + phosphatidylethanolamine (1-18:0, 2-18:1) in the endoplasmic reticulum membrane. ethanolaminephosphotransferase (1-18:0, 2-18:1), ER membrane (EC 2.7.8.1, 2.7.8.2), encoded by EPT1.
- S-adenosyl-L-methionine + phosphatidylethanolamine (1-18:0, 2-18:1) -> H+ + S-adenosyl-L-homocysteine + phosphatidyl-N-methylethanolamine (1-18:0, 2-18:1) in the endoplasmic reticulum membrane. PE methyltransferase (1-18:0, 2-18:1), ER membrane (EC 2.1.1.17, 2.1.1.71), encoded by CHO2 or OPI3.
- S-adenosyl-L-methionine + phosphatidyl-N-methylethanolamine (1-18:0, 2-18:1) -> H+ + S-adenosyl-L-homocysteine + phosphatidyl-N,N-dimethylethanolamine (1-18:0, 2-18:1) in the endoplasmic reticulum membrane. phosphatidyl-N-methylethanolamine methyltransferase (1-18:0, 2-18:1), ER membrane (EC 2.1.1.17, 2.1.1.71), encoded by OPI3.
- S-adenosyl-L-methionine + phosphatidyl-N,N-dimethylethanolamine (1-18:0, 2-18:1) -> H+ + S-adenosyl-L-homocysteine + phosphatidylcholine (1-18:0, 2-18:1) in the endoplasmic reticulum membrane. phosphatidyl-N,N-dimethylethanolamine methyltransferase (1-18:0, 2-18:1), ER membrane (EC 2.1.1.17, 2.1.1.71), encoded by OPI3.
- H2O + phosphatidylcholine (1-18:0, 2-18:1) -> H+ + oleate + 1-acylglycerophosphocholine (18:0) in the endoplasmic reticulum membrane. PC phospholipase B (1-18:0, 2-18:1), ER membrane (EC 3.1.1.5), encoded by NTE1.
- diglyceride (1-18:0, 2-18:1) + CDP-choline -> H+ + CMP + phosphatidylcholine (1-18:0, 2-18:1) in the endoplasmic reticulum membrane. cholinephosphotransferase (1-18:0, 2-18:1), ER membrane (EC 2.7.8.1, 2.7.8.2), encoded by EPT1 or CPT1.
- oleoyl-CoA + glycerol 3-phosphate -> CoA + 1-acyl-sn-glycerol 3-phosphate (18:1) in the endoplasmic reticulum membrane. glycerol-3-phosphate acyltransferase (18:1), ER membrane (EC 2.3.1.15, 2.3.1.42), encoded by GPT2.
- palmitoleoyl-CoA(4-) + 1-acyl-sn-glycerol 3-phosphate (18:1) -> CoA + phosphatidate (1-18:1, 2-16:1) in the endoplasmic reticulum membrane. 1-acyl-sn-glycerol-3-phosphate acyltransferase (1-18:1, 2-16:1), ER membrane (EC 2.3.1.23, 2.3.1.51), encoded by ALE1.
- H2O + phosphatidate (1-18:1, 2-16:1) -> phosphate + diglyceride (1-18:1, 2-16:1) in the endoplasmic reticulum membrane. PA phosphatase (1-18:1, 2-16:1), ER membrane (EC 3.1.3.4), encoded by PAH1.
- diglyceride (1-18:1, 2-16:1) + CTP -> H+ + phosphatidate (1-18:1, 2-16:1) + CDP in the endoplasmic reticulum membrane. DAG kinase (1-18:1, 2-16:1), ER membrane (EC 2.7.1.174), encoded by DGK1.
- H+ + phosphatidate (1-18:1, 2-16:1) + CTP <-> diphosphate + CDP-diacylglycerol (1-18:1, 2-16:1) in the endoplasmic reticulum membrane. CDP-diacylglycerol synthase (1-18:1, 2-16:1), ER membrane (EC 2.7.7.41), encoded by CDS1.
- CDP-diacylglycerol (1-18:1, 2-16:1) + L-serine -> H+ + CMP + phosphatidyl-L-serine (1-18:1, 2-16:1) in the endoplasmic reticulum membrane. PS synthase (1-18:1, 2-16:1), ER membrane (EC 2.7.8.8), encoded by CHO1.
- CDP-diacylglycerol (1-18:1, 2-16:1) + myo-inositol -> H+ + CMP + 1-phosphatidyl-1D-myo-inositol (1-18:1, 2-16:1) in the endoplasmic reticulum membrane. PI synthase (1-18:1, 2-16:1), ER membrane (EC 2.7.8.11), encoded by PIS1.
- diglyceride (1-18:1, 2-16:1) + CDP-ethanolamine -> H+ + CMP + phosphatidylethanolamine (1-18:1, 2-16:1) in the endoplasmic reticulum membrane. ethanolaminephosphotransferase (1-18:1, 2-16:1), ER membrane (EC 2.7.8.1, 2.7.8.2), encoded by EPT1.
- S-adenosyl-L-methionine + phosphatidylethanolamine (1-18:1, 2-16:1) -> H+ + S-adenosyl-L-homocysteine + phosphatidyl-N-methylethanolamine (1-18:1, 2-16:1) in the endoplasmic reticulum membrane. PE methyltransferase (1-18:1, 2-16:1), ER membrane (EC 2.1.1.17, 2.1.1.71), encoded by CHO2 or OPI3.
- S-adenosyl-L-methionine + phosphatidyl-N-methylethanolamine (1-18:1, 2-16:1) -> H+ + S-adenosyl-L-homocysteine + phosphatidyl-N,N-dimethylethanolamine (1-18:1, 2-16:1) in the endoplasmic reticulum membrane. phosphatidyl-N-methylethanolamine methyltransferase (1-18:1, 2-16:1), ER membrane (EC 2.1.1.17, 2.1.1.71), encoded by OPI3.
- S-adenosyl-L-methionine + phosphatidyl-N,N-dimethylethanolamine (1-18:1, 2-16:1) -> H+ + S-adenosyl-L-homocysteine + phosphatidylcholine (1-18:1, 2-16:1) in the endoplasmic reticulum membrane. phosphatidyl-N,N-dimethylethanolamine methyltransferase (1-18:1, 2-16:1), ER membrane (EC 2.1.1.17, 2.1.1.71), encoded by OPI3.
- H2O + phosphatidylcholine (1-18:1, 2-16:1) -> H+ + palmitoleate + 1-acylglycerophosphocholine (18:1) in the endoplasmic reticulum membrane. PC phospholipase B (1-18:1, 2-16:1), ER membrane (EC 3.1.1.5), encoded by NTE1.
- H2O + 1-acylglycerophosphocholine (18:1) -> H+ + oleate + sn-glycero-3-phosphocholine in the endoplasmic reticulum membrane. LPC phospholipase B (18:1), ER membrane (EC 3.1.1.5), encoded by NTE1.
- diglyceride (1-18:1, 2-16:1) + CDP-choline -> H+ + CMP + phosphatidylcholine (1-18:1, 2-16:1) in the endoplasmic reticulum membrane. cholinephosphotransferase (1-18:1, 2-16:1), ER membrane (EC 2.7.8.1, 2.7.8.2), encoded by EPT1 or CPT1.
- oleoyl-CoA + 1-acyl-sn-glycerol 3-phosphate (18:1) -> CoA + phosphatidate (1-18:1, 2-18:1) in the endoplasmic reticulum membrane. 1-acyl-sn-glycerol-3-phosphate acyltransferase (1-18:1, 2-18:1), ER membrane (EC 2.3.1.23, 2.3.1.51), encoded by SLC1 or ALE1.
- H2O + phosphatidate (1-18:1, 2-18:1) -> phosphate + diglyceride (1-18:1, 2-18:1) in the endoplasmic reticulum membrane. PA phosphatase (1-18:1, 2-18:1), ER membrane (EC 3.1.3.4), encoded by PAH1.
- diglyceride (1-18:1, 2-18:1) + CTP -> H+ + phosphatidate (1-18:1, 2-18:1) + CDP in the endoplasmic reticulum membrane. DAG kinase (1-18:1, 2-18:1), ER membrane (EC 2.7.1.174), encoded by DGK1.
- H+ + phosphatidate (1-18:1, 2-18:1) + CTP <-> diphosphate + CDP-diacylglycerol (1-18:1, 2-18:1) in the endoplasmic reticulum membrane. CDP-diacylglycerol synthase (1-18:1, 2-18:1), ER membrane (EC 2.7.7.41), encoded by CDS1.
- CDP-diacylglycerol (1-18:1, 2-18:1) + L-serine -> H+ + CMP + phosphatidyl-L-serine (1-18:1, 2-18:1) in the endoplasmic reticulum membrane. PS synthase (1-18:1, 2-18:1), ER membrane (EC 2.7.8.8), encoded by CHO1.
- CDP-diacylglycerol (1-18:1, 2-18:1) + myo-inositol -> H+ + CMP + 1-phosphatidyl-1D-myo-inositol (1-18:1, 2-18:1) in the endoplasmic reticulum membrane. PI synthase (1-18:1, 2-18:1), ER membrane (EC 2.7.8.11), encoded by PIS1.
- diglyceride (1-18:1, 2-18:1) + CDP-ethanolamine -> H+ + CMP + phosphatidylethanolamine (1-18:1, 2-18:1) in the endoplasmic reticulum membrane. ethanolaminephosphotransferase (1-18:1, 2-18:1), ER membrane (EC 2.7.8.1, 2.7.8.2), encoded by EPT1.
- S-adenosyl-L-methionine + phosphatidylethanolamine (1-18:1, 2-18:1) -> H+ + S-adenosyl-L-homocysteine + phosphatidyl-N-methylethanolamine (1-18:1, 2-18:1) in the endoplasmic reticulum membrane. PE methyltransferase (1-18:1, 2-18:1), ER membrane (EC 2.1.1.17, 2.1.1.71), encoded by CHO2 or OPI3.
- S-adenosyl-L-methionine + phosphatidyl-N-methylethanolamine (1-18:1, 2-18:1) -> H+ + S-adenosyl-L-homocysteine + phosphatidyl-N,N-dimethylethanolamine (1-18:1, 2-18:1) in the endoplasmic reticulum membrane. phosphatidyl-N-methylethanolamine methyltransferase (1-18:1, 2-18:1), ER membrane (EC 2.1.1.17, 2.1.1.71), encoded by OPI3.
- S-adenosyl-L-methionine + phosphatidyl-N,N-dimethylethanolamine (1-18:1, 2-18:1) -> H+ + S-adenosyl-L-homocysteine + phosphatidylcholine (1-18:1, 2-18:1) in the endoplasmic reticulum membrane. phosphatidyl-N,N-dimethylethanolamine methyltransferase (1-18:1, 2-18:1), ER membrane (EC 2.1.1.17, 2.1.1.71), encoded by OPI3.
- H2O + phosphatidylcholine (1-18:1, 2-18:1) -> H+ + oleate + 1-acylglycerophosphocholine (18:1) in the endoplasmic reticulum membrane. PC phospholipase B (1-18:1, 2-18:1), ER membrane (EC 3.1.1.5), encoded by NTE1.
- diglyceride (1-18:1, 2-18:1) + CDP-choline -> H+ + CMP + phosphatidylcholine (1-18:1, 2-18:1) in the endoplasmic reticulum membrane. cholinephosphotransferase (1-18:1, 2-18:1), ER membrane (EC 2.7.8.1, 2.7.8.2), encoded by EPT1 or CPT1.
- palmitoyl-CoA + dihydroxyacetone phosphate -> CoA + acylglycerone phosphate (16:0) in the endoplasmic reticulum membrane. dihydroxyacetone phosphate acyltransferase (16:0), ER membrane (EC 2.3.1.15, 2.3.1.42), encoded by SCT1 or GPT2.
- H+ + NADPH + acylglycerone phosphate (16:0) -> NADP(+) + 1-acyl-sn-glycerol 3-phosphate (16:0) in the endoplasmic reticulum membrane. acyl dhap reductase (16:0), ER membrane (EC 1.1.1.101), encoded by AYR1.
- palmitoleoyl-CoA(4-) + dihydroxyacetone phosphate -> CoA + acylglycerone phosphate (16:1) in the endoplasmic reticulum membrane. dihydroxyacetone phosphate acyltransferase (16:1), ER membrane (EC 2.3.1.15, 2.3.1.42), encoded by SCT1 or GPT2.
- H+ + NADPH + acylglycerone phosphate (16:1) -> NADP(+) + 1-acyl-sn-glycerol 3-phosphate (16:1) in the endoplasmic reticulum membrane. acyl dhap reductase (16:1), ER membrane (EC 1.1.1.101), encoded by AYR1.
- stearoyl-CoA + dihydroxyacetone phosphate -> CoA + acylglycerone phosphate (18:0) in the endoplasmic reticulum membrane. dihydroxyacetone phosphate acyltransferase (18:0), ER membrane (EC 2.3.1.15, 2.3.1.42), encoded by GPT2.
- H+ + NADPH + acylglycerone phosphate (18:0) -> NADP(+) + 1-acyl-sn-glycerol 3-phosphate (18:0) in the endoplasmic reticulum membrane. acyl dhap reductase (18:0), ER membrane (EC 1.1.1.101), encoded by AYR1.
- oleoyl-CoA + dihydroxyacetone phosphate -> CoA + acylglycerone phosphate (18:1) in the endoplasmic reticulum membrane. dihydroxyacetone phosphate acyltransferase (18:1), ER membrane (EC 2.3.1.15, 2.3.1.42), encoded by GPT2.
- H+ + NADPH + acylglycerone phosphate (18:1) -> NADP(+) + 1-acyl-sn-glycerol 3-phosphate (18:1) in the endoplasmic reticulum membrane. acyl dhap reductase (18:1), ER membrane (EC 1.1.1.101), encoded by AYR1.
- glycerol 3-phosphate + palmitoyl-CoA -> CoA + 1-acyl-sn-glycerol 3-phosphate (16:0) in the lipid particle. glycerol-3-phosphate acyltransferase (16:0), lipid particle (EC 2.3.1.15, 2.3.1.42), encoded by GPT2.
- oleoyl-CoA + 1-acyl-sn-glycerol 3-phosphate (16:0) -> CoA + phosphatidate (1-16:0, 2-18:1) in the lipid particle. 1-acyl-sn-glycerol-3-phosphate acyltransferase (1-16:0, 2-18:1), lipid particle (EC 2.3.1.51, 3.1.1.3), encoded by SLC1 or TGL4 or TGL5.
- glycerol 3-phosphate + palmitoleoyl-CoA(4-) -> CoA + 1-acyl-sn-glycerol 3-phosphate (16:1) in the lipid particle. glycerol-3-phosphate acyltransferase (16:1), lipid particle (EC 2.3.1.15, 2.3.1.42), encoded by GPT2.
- oleoyl-CoA + 1-acyl-sn-glycerol 3-phosphate (16:1) -> CoA + phosphatidate (1-16:1, 2-18:1) in the lipid particle. 1-acyl-sn-glycerol-3-phosphate acyltransferase (1-16:1, 2-18:1), lipid particle (EC 2.3.1.51, 3.1.1.3), encoded by SLC1 or TGL4 or TGL5.
- glycerol 3-phosphate + stearoyl-CoA -> CoA + 1-acyl-sn-glycerol 3-phosphate (18:0) in the lipid particle. glycerol-3-phosphate acyltransferase (18:0), lipid particle (EC 2.3.1.15, 2.3.1.42), encoded by GPT2.
- oleoyl-CoA + 1-acyl-sn-glycerol 3-phosphate (18:0) -> CoA + phosphatidate (1-18:0, 2-18:1) in the lipid particle. 1-acyl-sn-glycerol-3-phosphate acyltransferase (1-18:0, 2-18:1), lipid particle (EC 2.3.1.51, 3.1.1.3), encoded by SLC1 or TGL4 or TGL5.
- glycerol 3-phosphate + oleoyl-CoA -> CoA + 1-acyl-sn-glycerol 3-phosphate (18:1) in the lipid particle. glycerol-3-phosphate acyltransferase (18:1), lipid particle (EC 2.3.1.15, 2.3.1.42), encoded by GPT2.
- oleoyl-CoA + 1-acyl-sn-glycerol 3-phosphate (18:1) -> CoA + phosphatidate (1-18:1, 2-18:1) in the lipid particle. 1-acyl-sn-glycerol-3-phosphate acyltransferase (1-18:1, 2-18:1), lipid particle (EC 2.3.1.51, 3.1.1.3), encoded by SLC1 or TGL4 or TGL5.
- dihydroxyacetone phosphate + palmitoyl-CoA -> CoA + acylglycerone phosphate (16:0) in the lipid particle. dihydroxyacetone phosphate acyltransferase (16:0), lipid particle (EC 2.3.1.15, 2.3.1.42), encoded by GPT2.
- H+ + acylglycerone phosphate (16:0) + NADPH -> 1-acyl-sn-glycerol 3-phosphate (16:0) + NADP(+) in the lipid particle. acyl dhap reductase (16:0), lipid particle (EC 1.1.1.101), encoded by AYR1.
- dihydroxyacetone phosphate + palmitoleoyl-CoA(4-) -> CoA + acylglycerone phosphate (16:1) in the lipid particle. dihydroxyacetone phosphate acyltransferase (16:1), lipid particle (EC 2.3.1.15, 2.3.1.42), encoded by GPT2.
- H+ + acylglycerone phosphate (16:1) + NADPH -> 1-acyl-sn-glycerol 3-phosphate (16:1) + NADP(+) in the lipid particle. acyl dhap reductase (16:1), lipid particle (EC 1.1.1.101), encoded by AYR1.
- dihydroxyacetone phosphate + stearoyl-CoA -> CoA + acylglycerone phosphate (18:0) in the lipid particle. dihydroxyacetone phosphate acyltransferase (18:0), lipid particle (EC 2.3.1.15, 2.3.1.42), encoded by GPT2.
- H+ + acylglycerone phosphate (18:0) + NADPH -> 1-acyl-sn-glycerol 3-phosphate (18:0) + NADP(+) in the lipid particle. acyl dhap reductase (18:0), lipid particle (EC 1.1.1.101), encoded by AYR1.
- dihydroxyacetone phosphate + oleoyl-CoA -> CoA + acylglycerone phosphate (18:1) in the lipid particle. dihydroxyacetone phosphate acyltransferase (18:1), lipid particle (EC 2.3.1.15, 2.3.1.42), encoded by GPT2.
- H+ + acylglycerone phosphate (18:1) + NADPH -> 1-acyl-sn-glycerol 3-phosphate (18:1) + NADP(+) in the lipid particle. acyl dhap reductase (18:1), lipid particle (EC 1.1.1.101), encoded by AYR1.
- phosphatidate (1-16:0, 2-16:1) + CTP + H+ <-> diphosphate + CDP-diacylglycerol (1-16:0, 2-16:1) in the mitochondrial membrane. CDP-diacylglycerol synthase (1-16:0, 2-16:1), mitochondrial membrane (EC 2.7.7.41), encoded by CDS1.
- CDP-diacylglycerol (1-16:0, 2-16:1) + glycerol 3-phosphate -> H+ + CMP + 3-(3-sn-phosphatidyl)-sn-glycerol 1-phosphate (1-16:0, 2-16:1) in the mitochondrial membrane. phosphatidylglycerolphosphate synthase (1-16:0, 2-16:1), mitochondrial membrane (EC 2.7.8.5), encoded by PGS1.
- 3-(3-sn-phosphatidyl)-sn-glycerol 1-phosphate (1-16:0, 2-16:1) + H2O -> phosphatidylglycerol (1-16:0, 2-16:1) + phosphate in the mitochondrial membrane. PGP phosphatase (1-16:0, 2-16:1), mitochondrial membrane (EC 3.1.3.27), encoded by GEP4.
- CDP-diacylglycerol (1-16:0, 2-16:1) + phosphatidylglycerol (1-16:0, 2-16:1) -> H+ + CMP + cardiolipin (1-16:0, 2-16:1, 3-16:0, 4-16:1) in the mitochondrial membrane. CL synthase (1-16:0, 2-16:1, 3-16:0, 4-16:1), mitochondrial membrane (EC 2.7.8.41), encoded by CRD1.
- H2O + cardiolipin (1-16:0, 2-16:1, 3-16:0, 4-16:1) -> H+ + monolysocardiolipin (2-16:1, 3-16:0, 4-16:1) + palmitate in the mitochondrial membrane. CL (1-16:0, 2-16:1, 3-16:0, 4-16:1) phospholipase (1-position), mitochondrial membrane (EC 3.5.1.-), encoded by CLD1.
- monolysocardiolipin (2-16:1, 3-16:0, 4-16:1) + phosphatidylcholine (1-16:0, 2-16:1) <-> cardiolipin (1-16:1, 2-16:1, 3-16:0, 4-16:1) + 1-acylglycerophosphocholine (16:0) in the mitochondrial membrane. MLCL (2-16:1, 3-16:0, 4-16:1):PC (1-16:0, 2-16:1) acyltransferase, mitochondrial membrane (EC 2.3.1.23), encoded by TAZ1.
- H2O + cardiolipin (1-16:1, 2-16:1, 3-16:0, 4-16:1) -> H+ + palmitate + monolysocardiolipin (1-16:1, 2-16:1, 4-16:1) in the mitochondrial membrane. CL (1-16:1, 2-16:1, 3-16:0, 4-16:1) phospholipase (3-position), mitochondrial membrane (EC 3.5.1.-), encoded by CLD1.
- monolysocardiolipin (1-16:1, 2-16:1, 4-16:1) + phosphatidylcholine (1-16:0, 2-16:1) <-> cardiolipin (1-16:1, 2-16:1, 3-16:1, 4-16:1) + 1-acylglycerophosphocholine (16:0) in the mitochondrial membrane. MLCL (1-16:1, 2-16:1, 4-16:1):PC (1-16:0, 2-16:1) acyltransferase, mitochondrial membrane (EC 2.3.1.23), encoded by TAZ1.
- monolysocardiolipin (2-16:1, 3-16:1, 4-16:1) + phosphatidylcholine (1-16:0, 2-16:1) <-> cardiolipin (1-16:1, 2-16:1, 3-16:1, 4-16:1) + 1-acylglycerophosphocholine (16:0) in the mitochondrial membrane. MLCL (2-16:1, 3-16:1, 4-16:1):PC (1-16:0, 2-16:1) acyltransferase, mitochondrial membrane (EC 2.3.1.23), encoded by TAZ1.
- monolysocardiolipin (2-16:1, 3-16:1, 4-16:1) + phosphatidylcholine (1-16:1, 2-16:1) <-> cardiolipin (1-16:1, 2-16:1, 3-16:1, 4-16:1) + 1-acylglycerophosphocholine (16:1) in the mitochondrial membrane. MLCL (2-16:1, 3-16:1, 4-16:1):PC (1-16:1, 2-16:1) acyltransferase, mitochondrial membrane (EC 2.3.1.23), encoded by TAZ1.
- monolysocardiolipin (2-16:1, 3-16:1, 4-16:1) + phosphatidylcholine (1-18:0, 2-16:1) <-> cardiolipin (1-16:1, 2-16:1, 3-16:1, 4-16:1) + 1-acylglycerophosphocholine (18:0) in the mitochondrial membrane. MLCL (2-16:1, 3-16:1, 4-16:1):PC (1-18:0, 2-16:1) acyltransferase, mitochondrial membrane (EC 2.3.1.23), encoded by TAZ1.
- monolysocardiolipin (2-16:1, 3-16:1, 4-16:1) + phosphatidylcholine (1-18:1, 2-16:1) <-> cardiolipin (1-16:1, 2-16:1, 3-16:1, 4-16:1) + 1-acylglycerophosphocholine (18:1) in the mitochondrial membrane. MLCL (2-16:1, 3-16:1, 4-16:1):PC (1-18:1, 2-16:1) acyltransferase, mitochondrial membrane (EC 2.3.1.23), encoded by TAZ1.
- monolysocardiolipin (1-16:1, 2-16:1, 4-16:1) + phosphatidylcholine (1-16:1, 2-16:1) <-> cardiolipin (1-16:1, 2-16:1, 3-16:1, 4-16:1) + 1-acylglycerophosphocholine (16:1) in the mitochondrial membrane. MLCL (1-16:1, 2-16:1, 4-16:1):PC (1-16:1, 2-16:1) acyltransferase, mitochondrial membrane (EC 2.3.1.23), encoded by TAZ1.
- monolysocardiolipin (1-16:1, 2-16:1, 4-16:1) + phosphatidylcholine (1-18:0, 2-16:1) <-> cardiolipin (1-16:1, 2-16:1, 3-16:1, 4-16:1) + 1-acylglycerophosphocholine (18:0) in the mitochondrial membrane. MLCL (1-16:1, 2-16:1, 4-16:1):PC (1-18:0, 2-16:1) acyltransferase, mitochondrial membrane (EC 2.3.1.23), encoded by TAZ1.
- monolysocardiolipin (1-16:1, 2-16:1, 4-16:1) + phosphatidylcholine (1-18:1, 2-16:1) <-> cardiolipin (1-16:1, 2-16:1, 3-16:1, 4-16:1) + 1-acylglycerophosphocholine (18:1) in the mitochondrial membrane. MLCL (1-16:1, 2-16:1, 4-16:1):PC (1-18:1, 2-16:1) acyltransferase, mitochondrial membrane (EC 2.3.1.23), encoded by TAZ1.
- monolysocardiolipin (2-16:1, 3-16:0, 4-16:1) + phosphatidylcholine (1-18:1, 2-16:1) <-> cardiolipin (1-16:1, 2-16:1, 3-16:0, 4-16:1) + 1-acylglycerophosphocholine (18:1) in the mitochondrial membrane. MLCL (2-16:1, 3-16:0, 4-16:1):PC (1-18:1, 2-16:1) acyltransferase, mitochondrial membrane (EC 2.3.1.23), encoded by TAZ1.
- monolysocardiolipin (2-16:1, 3-16:0, 4-16:1) + phosphatidylcholine (1-16:1, 2-16:1) <-> cardiolipin (1-16:1, 2-16:1, 3-16:0, 4-16:1) + 1-acylglycerophosphocholine (16:1) in the mitochondrial membrane. MLCL (2-16:1, 3-16:0, 4-16:1):PC (1-16:1, 2-16:1) acyltransferase, mitochondrial membrane (EC 2.3.1.23), encoded by TAZ1.
- monolysocardiolipin (2-16:1, 3-16:0, 4-16:1) + phosphatidylcholine (1-18:0, 2-16:1) <-> cardiolipin (1-16:1, 2-16:1, 3-16:0, 4-16:1) + 1-acylglycerophosphocholine (18:0) in the mitochondrial membrane. MLCL (2-16:1, 3-16:0, 4-16:1):PC (1-18:0, 2-16:1) acyltransferase, mitochondrial membrane (EC 2.3.1.23), encoded by TAZ1.
- monolysocardiolipin (2-16:1, 3-16:0, 4-16:1) + phosphatidylcholine (1-18:0, 2-18:1) <-> cardiolipin (1-18:1, 2-16:1, 3-16:0, 4-16:1) + 1-acylglycerophosphocholine (18:0) in the mitochondrial membrane. MLCL (2-16:1, 3-16:0, 4-16:1):PC (1-18:0, 2-18:1) acyltransferase, mitochondrial membrane (EC 2.3.1.23), encoded by TAZ1.
- H2O + cardiolipin (1-18:1, 2-16:1, 3-16:0, 4-16:1) -> H+ + palmitate + monolysocardiolipin (1-18:1, 2-16:1, 4-16:1) in the mitochondrial membrane. CL (1-18:1, 2-16:1, 3-16:0, 4-16:1) phospholipase (3-position), mitochondrial membrane (EC 3.5.1.-), encoded by CLD1.

Subsystem: Glycerophospholipid metabolism